# One carbon pool by folate - Mesomycoplasma hyopneumoniae 7448
KEGG pathway mhp00670
Organism: Mesomycoplasma hyopneumoniae 7448 (Prokaryotes > Bacteria > Mycoplasmatota > Mesomycoplasma)
Derived from the reference map by orthology, which does not show that the pathway is active here.
Only part of this genome's gene assignments is listed here.
Class: Metabolism > Metabolism of cofactors and vitamins

## Reactions
* Tetrahydrofolate <=> 5,10-Methylenetetrahydrofolate. 5,10-Methylenetetrahydrofolate + Glycine + H2O <=> Tetrahydrofolate + L-Serine (R00945, EC 2.1.2.1). Catalysed by glycine hydroxymethyltransferase: glyA (MHP7448_0224).
* L-Methionine => S-Adenosyl-L-methionine. Orthophosphate + Diphosphate + S-Adenosyl-L-methionine <=> ATP + L-Methionine + H2O (R00177, EC 2.5.1.6). Catalysed by S-adenosylmethionine synthetase: metK (MHP7448_0451).

## Other genes on the map
* pdhD (MHP7448_0507): dihydrolipoyl dehydrogenase [K00382; EC 1.8.1.4]
* pdhD-1 (MHP7448_0571): dihydrolipoyl dehydrogenase [K00382; EC 1.8.1.4]
